Glyoxylate and dicarboxylate metabolism in Thermobaculum terrenum
Subsystem of 166501.0 (lanl/friendlyNets), a genome-scale metabolic model of Thermobaculum terrenum. It holds 7 reactions and 10 genes.
The model file names no subsystems; reactions are grouped by the subsystem or pathway that their identifiers have in BiGG, VMH, KEGG or MetaCyc, so a group may be only a fragment of its pathway.

1. (R)-Glycerate:NAD+ oxidoreductase (rxn01280_c0), EC 1.1.1.60
   Glycerate + NAD ⇌ Tartronate semialdehyde + NADH + H+  (cytosol)
   Genes: ACZ42829.1

2. hydroxypyruvate aldose-ketose-isomerase (rxn01015_c0), EC 5.3.1.22
   Hydroxypyruvate ⇌ Tartronate semialdehyde  (cytosol)
   Genes: ACZ42830.1

3. (R)-Glycerate:NADP+ oxidoreductase (rxn01281_c0), EC 1.1.1.60
   NADP + Glycerate ⇌ NADPH + H+ + Tartronate semialdehyde  (cytosol)
   Genes: ACZ42829.1

4. Glycolate:oxygen 2-oxidoreductase (rxn00333_c0), EC 1.1.3.15
   Glycolate + O2 → H2O2 + Glyoxalate  (cytosol)
   Genes: ACZ41331.1 or ACZ41082.1

5. 4-hydroxy-2-oxoglutarate glyoxylate-lyase (pyruvate-forming) (rxn00328_c0), EC 4.1.3.16, 4.1.3.42
   4-Hydroxy-2-oxoglutarate ⇌ Pyruvate + Glyoxalate  (cytosol)
   Genes: ACZ43617.1 and ACZ43617.1

6. 10-Formyltetrahydrofolate amidohydrolase (rxn00691_c0), EC 3.5.1.10
   H2O + 10-Formyltetrahydrofolate → Formate + H+ + Tetrahydrofolate  (cytosol)
   Genes: ACZ41297.1

7. Formate:NAD+ oxidoreductase (rxn00371_c0), EC 1.17.1.9, 1.2.1.2
   NAD + Formate → NADH + CO2  (cytosol)
   Genes: ACZ41778.1 or ACZ41529.1 or ACZ41530.1 or ACZ41777.1